700447 (SBRG/Pseudomonas_putida_GEMs): Membrane Lipid Metabolism
Organism: an organism or community that the file does not name
38 reactions and 22 genes.
The model file names no subsystems; reactions are grouped by the subsystem or pathway that their identifiers have in BiGG, VMH, KEGG or MetaCyc, so a group may be only a fragment of its pathway.

reaction | equation | compartment | EC | gene rule | PMID
ACOAD1f: acyl CoA dehydrogenase butanoyl CoA | Butanoyl-CoA + FAD <-> Crotonoyl-CoA + FADH2 | cytosol | 1.3.99.2 | PP_1893 | -
ECOAH1: 3 hydroxyacyl CoA dehydratase 3 hydroxybutanoyl CoA | (S)-3-Hydroxybutanoyl-CoA <-> Crotonoyl-CoA + H2O | cytosol | 4.2.1.17 | PP_2217 or PP_2136 | -
ACOAD2f: acyl CoA dehydrogenase hexanoyl CoA | FAD + Hexanoyl-CoA (n-C6:0CoA) <-> FADH2 + Trans-Hex-2-enoyl-CoA | cytosol | 1.3.99.3 | PP_1893 | -
ECOAH2: 3 hydroxyacyl CoA dehydratase 3 hydroxyhexanoyl CoA | (S)-3-Hydroxyhexanoyl-CoA <-> H2O + Trans-Hex-2-enoyl-CoA | cytosol | 4.2.1.17 | PP_2217 or PP_2136 | -
ACOAD3f: acyl CoA dehydrogenase octanoyl CoA | FAD + Octanoyl-CoA (n-C8:0CoA) <-> FADH2 + Trans-Oct-2-enoyl-CoA | cytosol | 1.3.99.3 | PP_1893 | -
ECOAH3: 3 hydroxyacyl CoA dehydratase 3 hydroxyoctanoyl CoA | (S)-3-Hydroxyoctanoyl-CoA <-> H2O + Trans-Oct-2-enoyl-CoA | cytosol | 4.2.1.17 | PP_2136 or PP_2217 | -
ACOAD4f: acyl CoA dehydrogenase decanoyl CoA | Decanoyl-CoA (n-C10:0CoA) + FAD <-> Trans-Dec-2-enoyl-CoA + FADH2 | cytosol | 1.3.99.3 | PP_1893 | -
ECOAH4: 3 hydroxyacyl CoA dehydratase 3 hydroxydecanoyl CoA | (S)-3-Hydroxydecanoyl-CoA <-> Trans-Dec-2-enoyl-CoA + H2O | cytosol | 4.2.1.17 | PP_2136 or PP_2217 | -
ACOAD5f: acyl CoA dehydrogenase dodecanoyl CoA | Dodecanoyl-CoA (n-C12:0CoA) + FAD <-> Trans-Dodec-2-enoyl-CoA + FADH2 | cytosol | 1.3.99.3 | PP_1893 | -
ECOAH5: 3 hydroxyacyl CoA dehydratase 3 hydroxydodecanoyl CoA | (S)-3-Hydroxydodecanoyl-CoA <-> Trans-Dodec-2-enoyl-CoA + H2O | cytosol | 4.2.1.17 | PP_2217 or PP_2136 | -
ACOAD6f: acyl CoA dehydrogenase tetradecanoyl CoA | FAD + Tetradecanoyl-CoA (n-C14:0CoA) <-> FADH2 + Trans-Tetradec-2-enoyl-CoA | cytosol | 1.3.99.3 | PP_1893 | -
ECOAH6: 3 hydroxyacyl CoA dehydratase 3 hydroxytetradecanoyl CoA | (S)-3-Hydroxytetradecanoyl-CoA <-> H2O + Trans-Tetradec-2-enoyl-CoA | cytosol | 4.2.1.17 | PP_2217 or PP_2136 | -
ACOAD8f: acyl CoA dehydrogenase octadecanoyl CoA | FAD + Stearoyl-CoA (n-C18:0CoA) <-> FADH2 + Trans-Octadec-2-enoyl-CoA | cytosol | 1.3.99.3 | PP_1893 or PP_0368 | -
ECOAH8: 3 hydroxyacyl CoA dehydratase 3 hydroxyoctadecanoyl CoA | (S)-3-Hydroxyoctadecanoyl-CoA <-> H2O + Trans-Octadec-2-enoyl-CoA | cytosol | 4.2.1.17 | PP_2136 or PP_2217 | -
ECOAH7: 3 hydroxyacyl CoA dehydratase 3 hydroxyhexadecanoyl CoA | (S)-3-Hydroxyhexadecanoyl-CoA <-> H2O + Trans-Hexadec-2-enoyl-CoA | cytosol | 4.2.1.17 | PP_2217 or PP_2136 | -
ACOAD7f: acyl CoA dehydrogenase hexadecanoyl CoA | FAD + Palmitoyl-CoA (n-C16:0CoA) <-> FADH2 + Trans-Hexadec-2-enoyl-CoA | cytosol | 1.3.99.3 | PP_1893 or PP_0368 | -
HACD2i: 3 hydroxyacyl CoA dehydrogenase 3 oxohexanoyl CoA | (S)-3-Hydroxyhexanoyl-CoA + NAD+ -> 3-Oxohexanoyl-CoA + H+ + NADH | cytosol | 1.1.1.35 | PP_2136 or PP_2214 | -
HACD3i: 3 hydroxyacyl CoA dehydrogenase 3 oxooctanoyl CoA | (S)-3-Hydroxyoctanoyl-CoA + NAD+ -> 3-Oxooctanoyl-CoA + H+ + NADH | cytosol | 1.1.1.35 | PP_2136 or PP_2214 | -
HACD4i: 3 hydroxyacyl CoA dehydrogenase 3 oxodecanoyl CoA | (S)-3-Hydroxydecanoyl-CoA + NAD+ -> 3-Oxodecanoyl-CoA + H+ + NADH | cytosol | 1.1.1.35 | PP_2136 or PP_2214 | -
HACD5i: 3 hydroxyacyl CoA dehydrogenase 3 oxododecanoyl CoA | (S)-3-Hydroxydodecanoyl-CoA + NAD+ -> 3-Oxododecanoyl-CoA + H+ + NADH | cytosol | 1.1.1.35 | PP_2136 or PP_2214 | -
HACD6i: 3 hydroxyacyl CoA dehydrogenase 3 oxotetradecanoyl CoA | (S)-3-Hydroxytetradecanoyl-CoA + NAD+ -> 3-Oxotetradecanoyl-CoA + H+ + NADH | cytosol | 1.1.1.35 | PP_2136 or PP_2214 | -
HACD7i: 3 hydroxyacyl CoA dehydrogenase 3 oxohexadecanoyl CoA | (S)-3-Hydroxyhexadecanoyl-CoA + NAD+ -> 3-Oxohexadecanoyl-CoA + H+ + NADH | cytosol | 1.1.1.35 | PP_2136 or PP_2214 | -
HACD8i: 3 hydroxyacyl CoA dehydrogenase 3 oxooctadecanoyl CoA | (S)-3-Hydroxyoctadecanoyl-CoA + NAD+ -> 3-Oxooctadecanoyl-CoA + H+ + NADH | cytosol | 1.1.1.35 | PP_2136 or PP_2217 | -
ACACT8r: 3 ketoacyl CoA thiolase | 3-Oxooctadecanoyl-CoA + CoA -> Acetyl-CoA + Palmitoyl-CoA (n-C16:0CoA) | cytosol | 2.3.1.16 | PP_2137 | -
ACACT1r: acetyl CoA C acetyltransferase | 2 Acetyl-CoA <-> Acetoacetyl-CoA + CoA | cytosol | 2.3.1.9 | PP_3754 or 31800_02618 or 12633_01754 | -
KAT1: 3 ketoacyl CoA thiolase | Acetoacetyl-CoA + CoA -> 2 Acetyl-CoA | cytosol | 2.3.1.16 | PP_2137 | -
ACCOAC: acetyl CoA carboxylase | Acetyl-CoA + ATP + Bicarbonate -> ADP + H+ + Malonyl CoA + Phosphate | cytosol | 6.4.1.2 | (PP_1607 and PP_0559 and PP_0558 and PP_1996) or 12633_00639 | -
MCOATA: Malonyl CoA ACP transacylase | Acyl carrier protein + Malonyl CoA <-> CoA + Malonyl-[acyl-carrier protein] | cytosol | 2.3.1.39 | PP_1915 and PP_1913 | -
KAS14: beta ketoacyl ACP synthase | Acetyl-ACP + H+ + Malonyl-[acyl-carrier protein] -> Acyl carrier protein + Acetoacetyl-ACP + CO2 | cytosol | 2.3.1.41 | PP_4175 | -
ACOATA: Acetyl CoA ACP transacylase | Acyl carrier protein + Acetyl-CoA <-> Acetyl-ACP + CoA | cytosol | 2.3.1.38 | PP_1915 and PP_4175 | -
KAS15: beta ketoacyl ACP synthase 2 | Acetyl-CoA + H+ + Malonyl-[acyl-carrier protein] -> Acetoacetyl-ACP + CO2 + CoA | cytosol | 2.3.1.180 | PP_4379 or PP_4545 | -
MACPD: Malonyl ACP decarboxylase | H+ + Malonyl-[acyl-carrier protein] -> Acetyl-ACP + CO2 | cytosol | 2.3.1, 4.1.1.87 | PP_4175 | -
HACD1: 3-hydroxyacyl-CoA dehydrogenase (acetoacetyl-CoA) | Acetoacetyl-CoA + H+ + NADH <-> (S)-3-Hydroxybutanoyl-CoA + NAD+ | cytosol | 1.1.1.35 | fadB or fadJ | -
HACD1i: 3 hydroxyacyl CoA dehydrogenase acetoacetyl CoA | (S)-3-Hydroxybutanoyl-CoA + NAD+ -> Acetoacetyl-CoA + H+ + NADH | cytosol | 1.1.1.35 | PP_2136 or PP_2214 or PP_3755 | -
CTECOAI7: hexadecenoyl coa cis trans isomerization | Hexadecenoyl-CoA (n-C16:1CoA) -> Trans-Hexadec-2-enoyl-CoA | cytosol | 5.3.3.8 | PP_2136 | -
CTECOAI8: Octadecenoyl coa cis trans isomerization | Octadecenoyl-CoA (n-C18:1CoA) -> Trans-Octadec-2-enoyl-CoA | cytosol | 5.3.3.8 | PP_2136 | -
CTECOAI6: tetradecenoyl coa cis trans isomerization | Tetradecenoyl-CoA (n-C14:1CoA) -> Trans-Tetradec-2-enoyl-CoA | cytosol | 5.3.3.8 | PP_2136 | -
VECOAH: 3 hydroxyacyl CoA dehydratase 3 hydroxypentanoyl CoA | 3-Hydroxypentoyl-CoA <-> H2O + Pent-2-enoyl-CoA | cytosol | 4.2.1.17 | PP_2136 or PP_2217 | -

Genes: PP_3754, 31800_02618, 12633_01754, PP_1607, PP_0559, PP_0558, PP_1996, 12633_00639, PP_1893, PP_0368, PP_1915, PP_4175, PP_2217, PP_2136, PP_2214, PP_3755, PP_4379, PP_4545, PP_2137, PP_1913, fadB, fadJ